One subsystem of SRR9220238.asm1 (Gibbons-Lab/2021_microbiome_course_data), a genome-scale metabolic model of an organism or community that the file does not name: 7 reactions and 13 genes.
The model file names no subsystems; reactions are grouped by the subsystem or pathway that their identifiers have in BiGG, VMH, KEGG or MetaCyc, so a group may be only a fragment of its pathway.

1. UDP N acetylglucosamine diphosphorylase, EC 2.7.7.23
   N-Acetyl-D-glucosamine 1-phosphate + H+ + UTP <=> Diphosphate + UDP-N-acetyl-D-galactosamine  (cytosol)
   Genes: k141_22_358

2. Glutamine synthetase, EC 6.3.1.2
   ATP + L-Glutamate + Ammonium => ADP + L-Glutamine + H+ + Phosphate  (cytosol)
   Genes: k141_15_156 or k141_22_531

3. Glutaminase, EC 1.4.1.13, 1.4.7.1, 3.5.1.2, 3.5.1.38, 4.3.3.6, 6.3.4.2, 6.3.5.2, 6.3.5.4, 6.3.5.5
   L-Glutamine + H2O => L-Glutamate + Ammonium  (cytosol)
   Genes: k141_22_250 or k141_22_322 or k141_22_79 or k141_22_80 or (k141_16_100 and k141_16_101)

4. Glutamate dehydrogenase  NAD, EC 1.4.1.2, 1.4.1.3, 1.4.1.4
   L-Glutamate + H2O + NAD+ <=> 2-Oxoglutarate + H+ + NADH + Ammonium  (cytosol)
   Genes: k141_20_31

5. Glutamate dehydrogenase (NADP), EC 1.4.1.13, 1.4.1.3, 1.4.1.4
   L-Glutamate + H2O + NADP+ <=> 2-Oxoglutarate + H+ + NADPH + Ammonium  (cytosol)
   Genes: k141_20_31 or (k141_20_69 and k141_22_321)

6. Glutamate synthase  NADH2, EC 1.4.1.14
   2-Oxoglutarate + L-Glutamine + H+ + NADH => 2 L-Glutamate + NAD+  (cytosol)
   Genes: k141_13_13 or k141_22_321 or k141_22_322 or (k141_22_321 and k141_22_322)

7. Glutamate synthase (NADPH), EC 1.4.1.13
   2-Oxoglutarate + L-Glutamine + H+ + NADPH => 2 L-Glutamate + NADP+  (cytosol)
   Genes: k141_13_13 or k141_22_321 or k141_22_322 or (k141_20_69 and k141_22_321) or (k141_22_321 and k141_22_322)

Subsystem: Glutamate metabolism